Cardiolipin Biosynthesis CL(i-14:0/20:0/a-21:0/a-21:0) (PW248060)

Organism: Homo sapiens
Category: Metabolic

Description
Cardiolipin (CL) is an important component of the inner mitochondrial membrane where it constitutes about 20% of the total lipid composition. It is essential for the optimal function of numerous enzymes that are involved in mitochondrial energy metabolism (Wikipedia). Cardiolipin biosynthesis occurs mainly in the mitochondria, but there also exists an alternative synthesis route for CDP-diacylglycerol that takes place in the endoplasmic reticulum. This second route may supplement this pathway. All membrane-localized enzymes are coloured dark green in the image. First, dihydroxyacetone phosphate (or glycerone phosphate) from glycolysis is used by the cytosolic enzyme glycerol-3-phosphate dehydrogenase [NAD(+)] to synthesize sn-glycerol 3-phosphate. Second, the mitochondrial outer membrane enzyme glycerol-3-phosphate acyltransferase esterifies an acyl-group to the sn-1 position of sn-glycerol 3-phosphate to form 1-acyl-sn-glycerol 3-phosphate (lysophosphatidic acid or LPA). Third, the enzyme 1-acyl-sn-glycerol-3-phosphate acyltransferase converts LPA into phosphatidic acid (PA or 1,2-diacyl-sn-glycerol 3-phosphate) by esterifying an acyl-group to the sn-2 position of the glycerol backbone. PA is then transferred to the inner mitochondrial membrane to continue cardiolipin synthesis. Fourth, magnesium-dependent phosphatidate cytidylyltransferase catalyzes the conversion of PA into CDP-diacylglycerol. Fifth, CDP-diacylglycerol--glycerol-3-phosphate 3-phosphatidyltransferase synthesizes phosphatidylglycerophosphate (PGP). Sixth, phosphatidylglycerophosphatase and protein-tyrosine phosphatase dephosphorylates PGP to form phosphatidylglycerol (PG). Last, cardiolipin synthase catalyzes the synthesis of cardiolipin by transferring a phosphatidyl group from a second CDP-diacylglycerol to PG. It requires a divalent metal cation cofactor.

Proteins
Glycerol-3-phosphate dehydrogenase [NAD(+)], cytoplasmic (GPD1, P21695); 1-Acyl-sn-glycerol-3-phosphate acyltransferase epsilon (AGPAT5, Q9NUQ2); Phosphatidate cytidylyltransferase 2 (CDS2, O95674); CDP-diacylglycerol--glycerol-3-phosphate 3-phosphatidyltransferase, mitochondrial (PGS1, Q32NB8); Phosphatidylglycerophosphatase and protein-tyrosine phosphatase 1 (PTPMT1, Q8WUK0); Cardiolipin synthase (CRLS1, Q9UJA2); Glycerol-3-phosphate acyltransferase

Genes in the diagram
GPAM

Metabolites
CDP-DG(a-21:0/a-21:0); Coenzyme A; Cytidine monophosphate; Cytidine triphosphate; Dihydroxyacetone phosphate; Eicosanoyl-CoA; Glycerol 3-phosphate; Hydrogen Ion; Isotetradecanoyl-CoA; LysoPA(i-14:0/0:0); NAD; NADH; PG(16:0/16:0); Phosphate; Pyrophosphate; Water

Reactions among these elements
1. Dihydroxyacetone phosphate + NADH => Glycerol 3-phosphate + NAD; enzyme: Glycerol-3-phosphate dehydrogenase [NAD(+)], cytoplasmic (GPD1)
2. Isotetradecanoyl-CoA + Glycerol 3-phosphate => Coenzyme A + LysoPA(i-14:0/0:0); enzyme: Glycerol-3-phosphate acyltransferase (GPAM)

References
PMID 16678169, PMID 21173190, PMID 22409430, PMID 18238778, PMID 16460752